R GROUP SYNTHESIS in an organism or community that the file does not name
Subsystem of reduced_model_S26 (LewisLabUCSD/iCHO3K), a genome-scale metabolic model of an organism or community that the file does not name. It holds 3 reactions.

reaction | equation | compartment | EC | gene rule | PMID
ARTFR13: R group artificial flux | tetradecanoyl-coa (n-c14:0coa) [cytosol] → 0.125 coenzyme a [mitochondrion] + 0.875 R group 1 Coenzyme A [cytosol] | several | - | - | -
ARTFR206: R group artificial flux | 0.25 coenzyme a [mitochondrion] + 2 proton [mitochondrion] + 2 nicotinamide adenine dinucleotide phosphate - reduced [mitochondrion] + 2 flavin adenine dinucleotide reduced [mitochondrion] + c20:4-coa [cytosol] → 2 nicotinamide adenine dinucleotide phosphate [mitochondrion] + 2 flavin adenine dinucleotide oxidized [mitochondrion] + 1.25 r group 2 coenzyme a [cytosol] | several | - | - | -
ARTPLM3m: R group to palmitate conversion | rtotal3coa c ⇌ palmitoyl-coa (n-c16:0coa) | mitochondrion | - | - | -